One subsystem of SRR9275132.asm1 (Gibbons-Lab/2021_microbiome_course_data), a genome-scale metabolic model of an organism or community that the file does not name: 4 reactions and 5 genes.
The model file names no subsystems; reactions are grouped by the subsystem or pathway that their identifiers have in BiGG, VMH, KEGG or MetaCyc, so a group may be only a fragment of its pathway.

- ATP + H+ + Selenate => Adenylylselenate + Diphosphate in the cytosol. Selenate adenylyltransferase (EC 2.7.7.4), encoded by k141_135_26 or (k141_135_27 and k141_135_28). MetaNetX MNXR104310.
- Adenylylselenate + ATP => 3'-Phosphoadenylylselenate + ADP + H+ in the cytosol. Adenylyl-selenate kinase (EC 2.7.1.25), encoded by k141_135_26 or (k141_135_27 and k141_135_28). MetaNetX MNXR95491.
- O-Acetyl-L-serine + Selenide => Acetate + Selenocysteine in the cytosol. O3-Acetyl-L-serine acetate-lyase (adding hydrogen sulfide), cytosol (EC 2.5.1.47), encoded by k141_48_3. KEGG R03601; MetaNetX MNXR95414.
- Nicotinamide adenine dinucleotide phosphate - reduced + Selenocysteine => L-Alanine + Nicotinamide adenine dinucleotide phosphate + Selenide in the cytosol. Selenocysteine lyase (nadph), encoded by k141_148_40. MetaNetX MNXR104313.

Genes: k141_48_3, k141_135_26, k141_135_27, k141_135_28, k141_148_40

Subsystem: Selenoamino acid metabolism